ricinoleate biosynthesis in Stanieria cyanosphaera
Subsystem of Stanieria-Cyanosphaera (paromita98/RECONSTRUCTION-OF-GENOME-SCALE-METABOLIC-MODEL), a genome-scale metabolic model of Stanieria cyanosphaera. It holds 4 reactions and 1 gene.

- CDPcholine + 1,2-Diacyl-sn-glycerol → H+ + CMP + Lecithin in the cytosol. CDP-choline:1,2-diacyl-sn-glycerol cholinephosphotransferase (EC 2.7.8.2, 2.7.8.16), encoded by NC_019748_1_4060665_4059772.
- CDPcholine + 1-Alkyl-2-acetyl-sn-glycerol ⇌ H+ + CMP + 2-Acetyl-1-alkyl-sn-glycero-3-phosphocholine in the cytosol. CDP-choline:1-alkyl-2-acetylglycerol cholinephosphotransferase (EC 2.7.8.2, 2.7.8.16), encoded by NC_019748_1_4060665_4059772.
- CMP-2-trimethylaminoethylphosphonate + 1,2-Diacyl-sn-glycerol ⇌ H+ + CMP + Diacylglyceryl-2-trimethylaminoethylphosphonate in the cytosol. CMP-N-trimethyl-2-aminoethylphosphonate:1,2-diacylglycerol cholinephosphotransferase (EC 2.7.8.2, 2.7.8.16), encoded by NC_019748_1_4060665_4059772.
- CDPcholine + 1-Alkyl-2-acylglycerol ⇌ H+ + CMP + 1-Radyl-2-acyl-sn-glycero-3-phosphocholine in the cytosol. rxn07266 (EC 2.7.8.2, 2.7.8.16), encoded by NC_019748_1_4060665_4059772.